# Cardiolipin Biosynthesis CL(20:2(11Z,14Z)/20:4(5Z,8Z,11Z,14Z)/20:5(5Z,8Z,11Z,14Z,17Z)/22:6(4Z,7Z,10Z,13Z,16Z,19Z)) (PW252021)

Organism: Homo sapiens
Category: Metabolic

## Description
Cardiolipin (CL) is an important component of the inner mitochondrial membrane where it constitutes about 20% of the total lipid composition. It is essential for the optimal function of numerous enzymes that are involved in mitochondrial energy metabolism (Wikipedia). Cardiolipin biosynthesis occurs mainly in the mitochondria, but there also exists an alternative synthesis route for CDP-diacylglycerol that takes place in the endoplasmic reticulum. This second route may supplement this pathway. All membrane-localized enzymes are coloured dark green in the image. First, dihydroxyacetone phosphate (or glycerone phosphate) from glycolysis is used by the cytosolic enzyme glycerol-3-phosphate dehydrogenase [NAD(+)] to synthesize sn-glycerol 3-phosphate. Second, the mitochondrial outer membrane enzyme glycerol-3-phosphate acyltransferase esterifies an acyl-group to the sn-1 position of sn-glycerol 3-phosphate to form 1-acyl-sn-glycerol 3-phosphate (lysophosphatidic acid or LPA). Third, the enzyme 1-acyl-sn-glycerol-3-phosphate acyltransferase converts LPA into phosphatidic acid (PA or 1,2-diacyl-sn-glycerol 3-phosphate) by esterifying an acyl-group to the sn-2 position of the glycerol backbone. PA is then transferred to the inner mitochondrial membrane to continue cardiolipin synthesis. Fourth, magnesium-dependent phosphatidate cytidylyltransferase catalyzes the conversion of PA into CDP-diacylglycerol. Fifth, CDP-diacylglycerol--glycerol-3-phosphate 3-phosphatidyltransferase synthesizes phosphatidylglycerophosphate (PGP). Sixth, phosphatidylglycerophosphatase and protein-tyrosine phosphatase dephosphorylates PGP to form phosphatidylglycerol (PG). Last, cardiolipin synthase catalyzes the synthesis of cardiolipin by transferring a phosphatidyl group from a second CDP-diacylglycerol to PG. It requires a divalent metal cation cofactor.

## Proteins
Glycerol-3-phosphate dehydrogenase [NAD(+)], cytoplasmic (GPD1, P21695); 1-Acyl-sn-glycerol-3-phosphate acyltransferase epsilon (AGPAT5, Q9NUQ2); Phosphatidate cytidylyltransferase 2 (CDS2, O95674); CDP-diacylglycerol--glycerol-3-phosphate 3-phosphatidyltransferase, mitochondrial (PGS1, Q32NB8); Phosphatidylglycerophosphatase and protein-tyrosine phosphatase 1 (PTPMT1, Q8WUK0); Cardiolipin synthase (CRLS1, Q9UJA2); Glycerol-3-phosphate acyltransferase

## Genes in the diagram
GPAM

## Metabolites
Arachidonyl-CoA; Coenzyme A; Cytidine monophosphate; Cytidine triphosphate; Dihydroxyacetone phosphate; Eicosadienoyl-CoA; Glycerol 3-phosphate; Hydrogen Ion; LysoPA(20:2(11Z,14Z)/0:0); NAD; NADH; PA(20:2(11Z,14Z)/20:4(5Z,8Z,11Z,14Z)); PG(16:0/16:0); Phosphate; Pyrophosphate; Water

## Reactions among these elements
1. Dihydroxyacetone phosphate + NADH => Glycerol 3-phosphate + NAD; enzyme: Glycerol-3-phosphate dehydrogenase [NAD(+)], cytoplasmic (GPD1)
2. Eicosadienoyl-CoA + Glycerol 3-phosphate => Coenzyme A + LysoPA(20:2(11Z,14Z)/0:0); enzyme: Glycerol-3-phosphate acyltransferase (GPAM)
3. LysoPA(20:2(11Z,14Z)/0:0) + Arachidonyl-CoA => Coenzyme A + PA(20:2(11Z,14Z)/20:4(5Z,8Z,11Z,14Z)); enzyme: 1-Acyl-sn-glycerol-3-phosphate acyltransferase epsilon

## References
PMID 16678169, PMID 21173190, PMID 22409430, PMID 18238778